Cardiolipin Biosynthesis CL(22:5(4Z,7Z,10Z,13Z,16Z)/22:5(7Z,10Z,13Z,16Z,19Z)/18:4(6Z,9Z,12Z,15Z)/22:5(4Z,7Z,10Z,13Z,16Z)) (SMP0255261)

Organism: Homo sapiens
Category: Metabolite Pathway / Metabolic

Summary
Cardiolipin (CL) is an important component of the inner mitochondrial membrane where it constitutes about 20% of the total lipid composition. It is essential for the optimal function of numerous enzymes that are involved in mitochondrial energy metabolism (Wikipedia). Cardiolipin biosynthesis occurs mainly in the mitochondria, but there also exists an alternative synthesis route for CDP-diacylglycerol that takes place in the endoplasmic reticulum. This second route may supplement this pathway. All membrane-localized enzymes are coloured dark green in the image. First, dihydroxyacetone phosphate (or glycerone phosphate) from glycolysis is used by the cytosolic enzyme glycerol-3-phosphate dehydrogenase [NAD(+)] to synthesize sn-glycerol 3-phosphate. Second, the mitochondrial outer membrane enzyme glycerol-3-phosphate acyltransferase esterifies an acyl-group to the sn-1 position of sn-glycerol 3-phosphate to form 1-acyl-sn-glycerol 3-phosphate (lysophosphatidic acid or LPA). Third, the enzyme 1-acyl-sn-glycerol-3-phosphate acyltransferase converts LPA into phosphatidic acid (PA or 1,2-diacyl-sn-glycerol 3-phosphate) by esterifying an acyl-group to the sn-2 position of the glycerol backbone. PA is then transferred to the inner mitochondrial membrane to continue cardiolipin synthesis. Fourth, magnesium-dependent phosphatidate cytidylyltransferase catalyzes the conversion of PA into CDP-diacylglycerol. Fifth, CDP-diacylglycerol--glycerol-3-phosphate 3-phosphatidyltransferase synthesizes phosphatidylglycerophosphate (PGP). Sixth, phosphatidylglycerophosphatase and protein-tyrosine phosphatase dephosphorylates PGP to form phosphatidylglycerol (PG). Last, cardiolipin synthase catalyzes the synthesis of cardiolipin by transferring a phosphatidyl group from a second CDP-diacylglycerol to PG. It requires a divalent metal cation cofactor.

Reactions among these elements
1. Dihydroxyacetone phosphate + NADH => Glycerol 3-phosphate + NAD; catalysed by Glycerol-3-phosphate dehydrogenase [NAD(+)], cytoplasmic (GPD1)
2. Osbondoyl-CoA + Glycerol 3-phosphate => Coenzyme A + LysoPA(22:5(4Z,7Z,10Z,13Z,16Z)/0:0); catalysed by Glycerol-3-phosphate acyltransferase (GPAM)
3. LysoPA(22:5(4Z,7Z,10Z,13Z,16Z)/0:0) + Clupanodonoyl-CoA => PA(22:5(4Z,7Z,10Z,13Z,16Z)/22:5(7Z,10Z,13Z,16Z,19Z)) + Coenzyme A; catalysed by 1-Acyl-sn-glycerol-3-phosphate acyltransferase epsilon (AGPAT5)
4. Cytidine triphosphate + PA(22:5(4Z,7Z,10Z,13Z,16Z)/22:5(7Z,10Z,13Z,16Z,19Z)) => Pyrophosphate + CDP-DG(22:5(4Z,7Z,10Z,13Z,16Z)/22:5(7Z,10Z,13Z,16Z,19Z)); catalysed by Phosphatidate cytidylyltransferase 2 (CDS2)
5. CDP-DG(22:5(4Z,7Z,10Z,13Z,16Z)/22:5(7Z,10Z,13Z,16Z,19Z)) + Glycerol 3-phosphate => PGP(22:5(4Z,7Z,10Z,13Z,16Z)/22:5(7Z,10Z,13Z,16Z,19Z)) + Cytidine monophosphate; catalysed by CDP-diacylglycerol--glycerol-3-phosphate 3-phosphatidyltransferase, mitochondrial (PGS1)

Proteins
Glycerol-3-phosphate dehydrogenase [NAD(+)], cytoplasmic (GPD1, P21695); 1-Acyl-sn-glycerol-3-phosphate acyltransferase epsilon (AGPAT5, Q9NUQ2); Phosphatidate cytidylyltransferase 2 (CDS2, O95674); CDP-diacylglycerol--glycerol-3-phosphate 3-phosphatidyltransferase, mitochondrial (PGS1, Q32NB8); Phosphatidylglycerophosphatase and protein-tyrosine phosphatase 1 (PTPMT1, Q8WUK0); Cardiolipin synthase (CRLS1, Q9UJA2); Glycerol-3-phosphate acyltransferase

Genes in the diagram
GPAM

Metabolites
CDP-DG(22:5(4Z,7Z,10Z,13Z,16Z)/22:5(7Z,10Z,13Z,16Z,19Z)); Clupanodonoyl-CoA; Coenzyme A; Cytidine monophosphate; Cytidine triphosphate; Dihydroxyacetone phosphate; Glycerol 3-phosphate; Hydrogen Ion; LysoPA(22:5(4Z,7Z,10Z,13Z,16Z)/0:0); NAD; NADH; Osbondoyl-CoA; PA(22:5(4Z,7Z,10Z,13Z,16Z)/22:5(7Z,10Z,13Z,16Z,19Z)); PG(16:0/16:0); PGP(22:5(4Z,7Z,10Z,13Z,16Z)/22:5(7Z,10Z,13Z,16Z,19Z)); Phosphate; Pyrophosphate; Water

References
PMID 16678169, PMID 21173190, PMID 22409430, PMID 18238778, PMID 24549054, PMID 7772607, PMID 14702039, PMID 17974005